Lreu_from_iNF517_0531 (Lactobacillus_reuteri_MM41A_GEM), a genome-scale metabolic model of GEM for L.reuteri by templateiNF517: subsystems with one or two reactions
The model file names no subsystems; reactions are grouped by the subsystem or pathway that their identifiers have in BiGG, VMH, KEGG or MetaCyc, so a group may be only a fragment of its pathway.

Membrane Lipid Metabolism
1. Acetyl-CoA C-acetyltransferase, EC 2.3.1.9
   2 Acetyl-CoA <-> Acetoacetyl-CoA + CoA  (cytosol)
   Genes: MBLCLPDI_00057
2. Acetyl-CoA ACP transacylase, EC 2.3.1.-, 2.3.1.179, 2.3.1.180, 2.3.1.38, 2.3.1.41, 2.3.1.85, 2.3.1.86
   Acyl carrier protein + Acetyl-CoA <-> Acetyl-ACP + CoA  (cytosol)
   Genes: MBLCLPDI_01087

Valine, leucine, and isoleucine metabolism
1. 2-aceto-2-hydroxybutanoate synthase, EC 2.2.1.6
   2-Oxobutanoate + H+ + Pyruvate -> (S)-2-Aceto-2-hydroxybutanoate + CO2  (cytosol)
   Genes: MBLCLPDI_00138
2. Acetolactate synthase, EC 2.2.1.6
   H+ + 2 Pyruvate -> (S)-2-Acetolactate + CO2  (cytosol)
   Genes: MBLCLPDI_00138

Carbohydrate Metabolism
1. Acetolactate decarboxylase, EC 4.1.1.5
   (S)-2-Acetolactate + H+ -> R Acetoin + CO2  (cytosol)
   Genes: MBLCLPDI_00139
2. DTDP 4 dehydrorhamnose reductase
   DTDP 6 deoxy L mannose + NADP+ <-> DTDP-4-dehydro-6-deoxy-L-mannose + H+ + NADPH  (cytosol)
   Genes: MBLCLPDI_01180

Butanoate metabolism
1. Acetoin dehydrogenase, EC 1.1.1.303
   R Acetoin + NAD+ <-> Diacetyl + H+ + NADH  (cytosol)
   Genes: MBLCLPDI_01601

Nucleotide Metabolism
1. Adenylate kinase (Inorganic triphosphate), EC 2.7.4.3
   AMP + Inorganic triphosphate <-> ADP + Diphosphate  (cytosol)
   Genes: MBLCLPDI_01614
2. CTP synthase  NH3, EC 6.3.4.2
   ATP + Ammonium + UTP -> ADP + CTP + 2 H+ + Phosphate  (cytosol)
   Genes: MBLCLPDI_00248

Coenzymes and prosthetic groups
1. 4 amino 5 hydroxymethyl 2 methylpyrimidine synthetase
   5-amino-1-(5-phospho-D-ribosyl)imidazole + H2O -> 4-Amino-5-hydroxymethyl-2-methylpyrimidine + Glycolaldehyde + 0.5 O2 + Phosphate  (cytosol)
   Genes: MBLCLPDI_00098

IMP Biosynthesis
1. Phosphoribosylaminoimidazole carboxylase, EC 4.1.1.21
   5-amino-1-(5-phospho-D-ribosyl)imidazole + CO2 -> 5-amino-1-(5-phospho-D-ribosyl)imidazole-4-carboxylate + H+  (cytosol)
   Genes: MBLCLPDI_00140 and MBLCLPDI_00141

Tryptophan metabolism
1. Tryptophan transaminase, EC 2.6.1.27
   2-Oxoglutarate + L-Tryptophan <-> L-Glutamate + Indolepyruvate  (cytosol)
   Genes: MBLCLPDI_00832

tRNA charging
1. Asparaginyl tRNA synthetase, EC 6.1.1.22
   L-Asparagine + ATP + TRNA Asn C10H17O10PR2 -> AMP + L-Asparaginyl-tRNA(Asn) + H+ + Diphosphate  (cytosol)
   Genes: MBLCLPDI_02051

Tyrosine, Tryptophan, and Phenylalanine Metabolism
1. Tyrosine transaminase, EC 2.6.1.1, 2.6.1.5, 2.6.1.57, 2.6.1.9
   2-Oxoglutarate + L-Tyrosine <-> 3-(4-Hydroxyphenyl)pyruvate + L-Glutamate  (cytosol)
   Genes: MBLCLPDI_00832
2. Phenylalanine transaminase, EC 2.6.1.1, 2.6.1.42, 2.6.1.5, 2.6.1.57, 2.6.1.58, 2.6.1.9
   2-Oxoglutarate + L-Phenylalanine <-> L-Glutamate + Phenylpyruvate  (cytosol)
   Genes: MBLCLPDI_00832

Nitrogen metabolism
1. Carbamate kinase, EC 2.7.2.2
   ATP + CO2 + Ammonium -> ADP + Carbamoyl phosphate + 2 H+  (cytosol)
   Genes: MBLCLPDI_00469

Transport, Inner Membrane
1. Cellobiose transport via PEPPyr PTS
   Cellobiose [extracellular space] + Phosphoenolpyruvate [cytosol] -> 6-Phospho-beta-D-glucosyl-(1,4)-D-glucose [cytosol] + Pyruvate [cytosol]
   Genes: MBLCLPDI_01476 and MBLCLPDI_01475

Benzoate degradation
1. 4 carboxymuconolactone decarboxylase, EC 4.1.1.44
   4-Carboxymuconolactone -> 5-Oxo-4,5-dihydrofuran-2-acetate + CO2 + H+  (cytosol)
   Genes: MBLCLPDI_02076

Cysteine Metabolism
1. Cysteine synthase, EC 2.5.1.47, 2.5.1.65
   O-Acetyl-L-serine + Hydrogen sulfide -> Acetate + L-Cysteine + H+  (cytosol)
   Genes: MBLCLPDI_01948
2. Cysteine Desulfhydrase, EC 4.4.1.1, 4.4.1.28, 4.4.1.8
   L-Cysteine + H2O -> Hydrogen sulfide + Ammonium + Pyruvate  (cytosol)
   Genes: MBLCLPDI_00320

Purine metabolism
1. Deoxyadenosine kinase, EC 2.7.1.145, 2.7.1.74, 2.7.1.76
   ATP + Deoxyadenosine -> ADP + DAMP + H+  (cytosol)
   Genes: MBLCLPDI_01655
2. Deoxyguanosine kinase, EC 2.7.1.113, 2.7.1.145, 2.7.1.74
   ATP + Deoxyguanosine -> ADP + DGMP + H+  (cytosol)
   Genes: MBLCLPDI_01655

Riboflavin metabolism
1. GTP cyclohydrolase II
   GTP + 3 H2O -> 2 5 Diamino 6 hydroxy 4 5 phosphoribosylamino pyrimidine + Formate + 2 H+ + Diphosphate  (cytosol)
   Genes: MBLCLPDI_00966
2. Diaminohydroxyphosphoribosylaminopyrimidine deaminase
   2 5 Diamino 6 hydroxy 4 5 phosphoribosylamino pyrimidine + H2O + H+ -> 5-Amino-6-(5'-phosphoribosylamino)uracil + Ammonium  (cytosol)
   Genes: MBLCLPDI_00964

Other function
1. Methionyl tRNA formyltransferase, EC 2.1.2.9
   10-Formyltetrahydrofolate + L-Methionyl-tRNA (Met) -> N-Formylmethionyl-tRNA + 5,6,7,8-Tetrahydrofolate  (cytosol)
   Genes: MBLCLPDI_01304

Galactose metabolism
1. Galactose 1 phosphate uridylyltransferase, EC 2.7.7.10, 2.7.7.64
   Alpha-D-Galactose 1-phosphate + H+ + UTP <-> Diphosphate + UDPgalactose  (cytosol)
   Genes: MBLCLPDI_01932

Glycine and Serine Metabolism
1. Glycine hydroxymethyltransferase, reversible, EC 2.1.2.1
   L-Serine + 5,6,7,8-Tetrahydrofolate <-> Glycine + H2O + 5,10-Methylenetetrahydrofolate  (cytosol)
   Genes: MBLCLPDI_00504
2. L-serine deaminase, EC 4.3.1.15, 4.3.1.17, 4.3.1.19
   L-Serine -> Ammonium + Pyruvate  (cytosol)
   Genes: MBLCLPDI_01200 and MBLCLPDI_01201

Glutamate metabolism
1. Glutamine synthetase, EC 6.3.1.2
   ATP + L-Glutamate + Ammonium -> ADP + L-Glutamine + H+ + Phosphate  (cytosol)
   Genes: MBLCLPDI_01337

Carbohydrates and related molecules
1. Gluconokinase, EC 2.7.1.12
   ATP + D Gluconate -> 6-Phospho-D-gluconate + ADP + H+  (cytosol)
   Genes: MBLCLPDI_00948
2. B phosphoglucomutase, EC 5.4.2.6
   Beta D glucose 6 phosphate <-> Beta D Glucose 1 phosphate  (cytosol)
   Genes: MBLCLPDI_00060

Cholesterol metabolism
1. Hydroxymethylglutaryl CoA synthase, EC 2.3.3.10
   CoA + H+ + Hydroxymethylglutaryl CoA <-> Acetoacetyl-CoA + Acetyl-CoA + H2O  (cytosol)
   Genes: MBLCLPDI_00761

Starch and sucrose metabolism
1. Maltose phosphorylase, EC 2.4.1.8
   Maltose + Phosphate <-> Beta D Glucose 1 phosphate + D-Glucose  (cytosol)
   Genes: MBLCLPDI_00059

Nicotinate and nicotinamide metabolism
1. NAPRTase (rev), EC 2.4.2.11
   H+ + Nicotinate + 5-Phospho-alpha-D-ribose 1-diphosphate -> Nicotinate D-ribonucleotide + Diphosphate  (cytosol)
   Genes: MBLCLPDI_00310

Anaplerotic Reactions
1. Inorganic diphosphatase, EC 3.6.1.1
   H2O + Diphosphate -> H+ + 2 Phosphate  (cytosol)
   Genes: MBLCLPDI_00873

Vitamins and Cofactor Biosynthesis
1. Phosphopantothenate-cysteine ligase, EC 6.3.2.5
   D-4'-Phosphopantothenate + CTP + L-Cysteine -> N-((R)-4-Phosphopantothenoyl)-L-cysteine + CDP + H+ + Phosphate  (cytosol)
   Genes: MBLCLPDI_01306

Histidine metabolism
1. Phosphoribosylpyrophosphate synthetase, EC 2.7.6.1
   ATP + Alpha-D-Ribose 5-phosphate <-> AMP + H+ + 5-Phospho-alpha-D-ribose 1-diphosphate  (cytosol)
   Genes: MBLCLPDI_00239

PEP-dependent transporter
1. D-sorbitol transport via PEP:Pyr PTS
   Phosphoenolpyruvate [cytosol] + D-Sorbitol [extracellular space] -> Pyruvate [cytosol] + D-Sorbitol 6-phosphate [cytosol]
   Genes: MBLCLPDI_01476 and MBLCLPDI_01475

Citric Acid Cycle
1. Succinate dehydrogenase, EC 1.3.5.1
   FAD + Succinate <-> FADH2 + Fumarate  (cytosol)
   Genes: MBLCLPDI_00097

Thiamine metabolism
1. Thiamine diphosphokinase, EC 2.7.6.2
   ATP + Thiamin -> AMP + H+ + Thiamine diphosphate  (cytosol)
   Genes: MBLCLPDI_01298

Oxidative Phosphorylation
1. Thioredoxin reductase (NADPH), EC 1.6.4.5, 1.8.1.9
   H+ + NADPH + Oxidized thioredoxin -> NADP+ + Reduced thioredoxin  (cytosol)
   Genes: MBLCLPDI_00407 or MBLCLPDI_01813

Cplx Carb
1. UDP N acetylmuramoyl L alanyl D glutamate lysine synthetase alpha glutamate
   ATP + L-Lysine + UDP-N-acetylmuramoyl-L-alanyl-D-glutamate -> ADP + 2 H+ + Phosphate + UDP-N-acetylmuramoyl-L-alanyl-D-glutamyl-L-lysine  (cytosol)
   Genes: MBLCLPDI_00499 or MBLCLPDI_02102